Path2Models BMID000000141706: Isoquinoline alkaloid biosynthesis
Organism: Midichloria mitochondrii (strain IricVA)
3 reactions and 2 genes.
The model assigns no subsystems; reactions are grouped by the KEGG pathway of their KEGG reaction, so a group may be only a fragment of its pathway. Arrows are two-way because the pipeline did not curate directions.

1. 4-(2-Aminoethyl)-1,2-benzenediol:oxygen oxidoreductase(deaminating)(flavin-containing) (MNXR222_i), EC 1.4.3.21, 1.4.3.4, 1.4.3.6, 1.4.9.2
   H2O + dopamine + dioxygen <-> 3,4-dihydroxyphenylacetaldehyde + NH4(+) + hydrogen peroxide  (intracellular)
   Genes: midi_01220
   KEGG R04300

2. L-Tyrosine:oxygen oxidoreductase (deaminating) (MNXR14134_i), EC 1.4.3.2
   H(+) + H2O + dioxygen + L-tyrosine zwitterion <-> H(+) + NH4(+) + 3-(4-hydroxyphenyl)pyruvate + hydrogen peroxide  (intracellular)
   Genes: midi_00871
   KEGG R00729

3. L-tyrosine:2-oxoglutarate aminotransferase (MNXR32524_i), EC 2.6.1.1, 2.6.1.5, 2.6.1.57, 2.6.1.9
   2-oxoglutarate + L-tyrosine zwitterion <-> 3-(4-hydroxyphenyl)pyruvate + L-glutamate  (intracellular)
   Genes: midi_00871
   KEGG R00734